Transport of unknown mechanism in an organism or community that the file does not name
Subsystem of SRR9275430.asm1 (Gibbons-Lab/2021_microbiome_course_data), a genome-scale metabolic model of an organism or community that the file does not name. It holds 5 reactions.
The model file names no subsystems; reactions are grouped by the subsystem or pathway that their identifiers have in BiGG, VMH, KEGG or MetaCyc, so a group may be only a fragment of its pathway.

1. Acetamide transport, extracellular
   Acetamide [extracellular space] → Acetamide [cytosol]

2. Release of biotin across the basolatral membrane
   Biotin [cytosol] ⇌ Biotin [extracellular space]

3. DHPt
   4,5-dihydroxy-2,3-pentanedione [cytosol] → 4,5-dihydroxy-2,3-pentanedione [extracellular space]

4. IBTOLt
   Isobutanol [cytosol] → Isobutanol [extracellular space]

5. Thiamine transprot (passive - red blood cell)
   Thiamin [extracellular space] ⇌ Thiamin [cytosol]